Nucleotide salvage pathway in Salmonella enterica subsp enterica serovar Enteritidis str 78 1757
Subsystem of AGORA2 Salmonella enterica subsp enterica serovar Enteritidis str 78 1757, a genome-scale metabolic model of Salmonella enterica subsp enterica serovar Enteritidis str 78 1757, version 2.01. It holds 4 reactions and 4 genes.

reaction | equation | compartment | EC | gene rule | PMID
Adenine Phosphoribosyltransferase | Adenine + 5-Phospho-alpha-D-ribose 1-diphosphate -> AMP + Diphosphate | cytosol | 2.4.2.7, 2.4.2.8 | SEEE1757_RS44735 | -
Guanine Phosphoribosyltransferase | Guanine + 5-Phospho-alpha-D-ribose 1-diphosphate -> GMP + Diphosphate | cytosol | 2.4.2.22, 2.4.2.7, 2.4.2.8 | SEEE1757_RS40100 or SEEE1757_RS43910 | -
Hypoxanthine Phosphoribosyltransferase (Hypoxanthine) | Hypoxanthine + 5-Phospho-alpha-D-ribose 1-diphosphate -> IMP + Diphosphate | cytosol | 2.4.2.8 | SEEE1757_RS40100 | -
uracil phosphoribosyltransferase | 5-Phospho-alpha-D-ribose 1-diphosphate + uracil -> Diphosphate + UMP | cytosol | 2.4.2.9 | unknown gene and SEEE1757_RS43100 | -